One subsystem of SRR9220072.asm1 (Gibbons-Lab/2021_microbiome_course_data), a genome-scale metabolic model of an organism or community that the file does not name: 82 reactions and 2 genes.
The model file names no subsystems; reactions are grouped by the subsystem or pathway that their identifiers have in BiGG, VMH, KEGG or MetaCyc, so a group may be only a fragment of its pathway.

1. 3R  3 Hydroxyacyl CoANADP oxidoreductase, EC 1.1.1.36
   3-Oxodecanoyl-CoA + H+ + NADPH <-> (R)-Hydroxydecanoyl-CoA + NADP+  (cytosol)
   Genes: k141_19_317

2. R hydroxy acyl CoA thioesterase  C100
   (R)-Hydroxydecanoyl-CoA + H2O -> 3 hydroxydecanoic acid + CoA + H+  (cytosol)
   Genes: k141_20_459

3. 3R  3 Hydroxyacyl CoANADP oxidoreductase
   3 oxo 4Z decenoyl CoA + H+ + NADPH <-> 3 Hydroxy 4Z decenoyl CoA + NADP+  (cytosol)
   Genes: k141_19_317

4. 3 hydroxyacyl Coa dehydratase   R  3 hydroxy  4Z  decenyl CoA
   3 Hydroxy 4Z decenoyl CoA <-> 2 trans 4 cis decadienoyl CoA + H2O  (cytosol)

5. R hydroxy phenyl acyl CoA thioesterase  C101
   3 Hydroxy 4Z decenoyl CoA + H2O -> 3 Hydroxy 4Z decenic acid + CoA + H+  (cytosol)
   Genes: k141_20_459

6. R 3 Hydroxyacid Acyl CoA Synthetase  C101
   3 Hydroxy 4Z decenic acid + ATP + CoA -> 3 Hydroxy 4Z decenoyl CoA + AMP + Diphosphate  (cytosol)

7. R  Hydroxyacyl CoANADP oxidoreductase
   3-Oxododecanoyl-CoA + H+ + NADPH <-> (R)-3-Hydroxydodecanoyl-CoA + NADP+  (cytosol)
   Genes: k141_19_317

8. R hydroxy acyl CoA thioesterase  C120
   (R)-3-Hydroxydodecanoyl-CoA + H2O -> 3 Hydroxydodecanoic acid + CoA + H+  (cytosol)
   Genes: k141_20_459

9. R 3 Hydroxyacid Acyl CoA Synthetase  C120
   3 Hydroxydodecanoic acid + ATP + CoA -> (R)-3-Hydroxydodecanoyl-CoA + AMP + Diphosphate  (cytosol)

10. R  Hydroxyacyl CoANADP oxidoreductase
   3 oxo 5Z dodedecenyl CoA + H+ + NADPH <-> (R)-Hydroxydodecanoyl-5-en-CoA + NADP+  (cytosol)
   Genes: k141_19_317

11. 3 hydroxyacyl Coa dehydratase   3R  3 hydroxy  5Z  dodedecenyl CoA
   (R)-Hydroxydodecanoyl-5-en-CoA <-> Trans cis dodedeca 2 5 dienoyl CoA + H2O  (cytosol)

12. R hydroxy acyl CoA thioesterase  C121
   (R)-Hydroxydodecanoyl-5-en-CoA + H2O -> 3 Hydroxydodecanoic 5 en acid + CoA + H+  (cytosol)
   Genes: k141_20_459

13. R 3 Hydroxyacid Acyl CoA Synthetase  C121
   3 Hydroxydodecanoic 5 en acid + ATP + CoA -> (R)-Hydroxydodecanoyl-5-en-CoA + AMP + Diphosphate  (cytosol)

14. R  Hydroxyacyl CoANADP oxidoreductase
   3 oxo 6Z dodedecenyl CoA + H+ + NADPH <-> 3 hydroxy 6Z dodedecenyl CoA + NADP+  (cytosol)
   Genes: k141_19_317

15. 3 hydroxyacyl Coa dehydratase   R  3 hydroxy  6Z  dodedecenyl CoA
   3 hydroxy 6Z dodedecenyl CoA <-> Trans cis dodedec 2 6 dienoyl CoA + H2O  (cytosol)

16. R hydroxy acyl CoA thioesterase  C121d6
   3 hydroxy 6Z dodedecenyl CoA + H2O -> 3 Hydroxydodecanoic 6 en acid + CoA + H+  (cytosol)
   Genes: k141_20_459

17. R 3 Hydroxyacid Acyl CoA Synthetase  C121d6
   3 Hydroxydodecanoic 6 en acid + ATP + CoA -> 3 hydroxy 6Z dodedecenyl CoA + AMP + Diphosphate  (cytosol)

18. 3R  3 Hydroxyacyl CoANADP oxidoreductase, EC 1.1.1.36
   3-Oxotetradecanoyl-CoA + H+ + NADPH <-> (R)-3-hydroxytetradecanoyl-coa + NADP+  (cytosol)
   Genes: k141_19_317

19. R hydroxy acyl CoA thioesterase  C140
   (R)-3-hydroxytetradecanoyl-coa + H2O -> 3 Hydroxytetradecanoic acid + CoA + H+  (cytosol)
   Genes: k141_20_459

20. R  Hydroxyacyl CoANADP oxidoreductase
   3 oxo 5Z tetradecenyl CoA + H+ + NADPH <-> 3 hydroxy 5Z tetradecenyl CoA + NADP+  (cytosol)
   Genes: k141_19_317

21. 3 hydroxyacyl Coa dehydratase   3R  3 hydroxy  5Z  tetradecenyl CoA
   3 hydroxy 5Z tetradecenyl CoA <-> H2O + Trans cis tetradeca 2 5 dienoyl CoA  (cytosol)

22. R hydroxy acyl CoA thioesterase  C141
   3 hydroxy 5Z tetradecenyl CoA + H2O -> 3 hydroxy 5Z tetradecenic acid + CoA + H+  (cytosol)
   Genes: k141_20_459

23. R 3 Hydroxyacid Acyl CoA Synthetase  C141
   3 hydroxy 5Z tetradecenic acid + ATP + CoA -> 3 hydroxy 5Z tetradecenyl CoA + AMP + Diphosphate  (cytosol)

24. R  Hydroxyacyl CoANADP oxidoreductase
   3 oxo 7Z tetradecenyl CoA + H+ + NADPH <-> (R)-3-hydroxy-cis-myristol-7-eoyl-CoA + NADP+  (cytosol)
   Genes: k141_19_317

25. 3 hydroxyacyl Coa dehydratase   3R  3 hydroxy  7Z  tetradecenyl CoA
   (R)-3-hydroxy-cis-myristol-7-eoyl-CoA <-> H2O + Trans cis tetradeca 2 7 dienoyl CoA  (cytosol)

26. R hydroxy acyl CoA thioesterase  C141
   (R)-3-hydroxy-cis-myristol-7-eoyl-CoA + H2O -> 3 hydroxy cis myristol 7 en + CoA + H+  (cytosol)
   Genes: k141_20_459

27. R 3 Hydroxyacid Acyl CoA Synthetase  C141
   3 hydroxy cis myristol 7 en + ATP + CoA -> (R)-3-hydroxy-cis-myristol-7-eoyl-CoA + AMP + Diphosphate  (cytosol)

28. R  Hydroxyacyl CoANADP oxidoreductase
   3 oxo 5Z 8Z tetradec dienyl CoA + H+ + NADPH <-> 3 hydroxy 5Z 8Z tetradecedienyl CoA + NADP+  (cytosol)
   Genes: k141_19_317

29. 3 hydroxyacyl Coa dehydratase   3R  3 hydroxy 5Z 8Z  tetradecedienyl CoA
   3 hydroxy 5Z 8Z tetradecedienyl CoA <-> H2O + Trans cis cis tetradec 2 5 8 trienoyl CoA  (cytosol)

30. R hydroxy acyl CoA thioesterase  C142
   3 hydroxy 5Z 8Z tetradecedienyl CoA + H2O -> 3 hydroxy 5Z 8Z tetradecedienic acid + CoA + H+  (cytosol)
   Genes: k141_20_459

31. R 3 Hydroxyacid Acyl CoA Synthetase  C142
   3 hydroxy 5Z 8Z tetradecedienic acid + ATP + CoA -> 3 hydroxy 5Z 8Z tetradecedienyl CoA + AMP + Diphosphate  (cytosol)

32. 3R  3 Hydroxyacyl CoANADP oxidoreductase, EC 1.1.1.36
   3-Oxohexanoyl-CoA + H+ + NADPH <-> (R)-Hydroxyhexanoyl-CoA + NADP+  (cytosol)
   Genes: k141_19_317

33. R hydroxy acyl CoA thioesterase  C60
   (R)-Hydroxyhexanoyl-CoA + H2O -> 3 hydroxyhexanoic acid + CoA + H+  (cytosol)
   Genes: k141_20_459

34. R 3 Hydroxyacid Acyl CoA Synthetase  C60
   3 hydroxyhexanoic acid + ATP + CoA -> (R)-Hydroxyhexanoyl-CoA + AMP + Diphosphate  (cytosol)

35. 3R  3 Hydroxyacyl CoANADP oxidoreductase
   3 oxoheptanoyl CoA + H+ + NADPH <-> 3 Hydroxyheptanoyl CoA + NADP+  (cytosol)
   Genes: k141_19_317

36. 3 hydroxyacyl Coa dehydratase   3R  3 hydroxyheptanoyl CoA
   3 Hydroxyheptanoyl CoA <-> H2O + Hep 2 enoyl CoA  (cytosol)

37. R hydroxy acyl CoA thioesterase  C70
   3 Hydroxyheptanoyl CoA + H2O -> 3 hydroxyheptanoic acid + CoA + H+  (cytosol)
   Genes: k141_20_459

38. R 3 Hydroxyacid Acyl CoA Synthetase  C70
   3 hydroxyheptanoic acid + ATP + CoA -> 3 Hydroxyheptanoyl CoA + AMP + Diphosphate  (cytosol)

39. 3R  3 Hydroxyacyl CoANADP oxidoreductase, EC 1.1.1.36
   3-Oxooctanoyl-CoA + H+ + NADPH <-> (R)-Hydroxyoctanoyl-CoA + NADP+  (cytosol)
   Genes: k141_19_317

40. R hydroxy acyl CoA thioesterase  C80
   (R)-Hydroxyoctanoyl-CoA + H2O -> 3 hydroxyoctanoic acid + CoA + H+  (cytosol)
   Genes: k141_20_459

41. 3R  3 Hydroxyacyl CoANADP oxidoreductase
   3 Oxononanoyl CoA + H+ + NADPH <-> 3 Hydroxynonanoyl CoA + NADP+  (cytosol)
   Genes: k141_19_317

42. 3 hydroxyacyl Coa dehydratase   3R  3 hydroxynonanoyl CoA
   3 Hydroxynonanoyl CoA <-> H2O + Nona 2 enoyl CoA  (cytosol)

43. R hydroxy acyl CoA thioesterase  C90
   3 Hydroxynonanoyl CoA + H2O -> 3 hydroxynonanoic acid + CoA + H+  (cytosol)
   Genes: k141_20_459

44. R 3 Hydroxyacid Acyl CoA Synthetase  C90
   3 hydroxynonanoic acid + ATP + CoA -> 3 Hydroxynonanoyl CoA + AMP + Diphosphate  (cytosol)

45. R  Hydroxyacyl CoANADP oxidoreductase
   3 Oxophenyldecanoyl CoA + H+ + NADPH <-> 3 Hydroxyphenyldecanoyl CoA + NADP+  (cytosol)
   Genes: k141_19_317

46. 3 hydroxyacyl Coa dehydratase   3R  3 hydroxyphenyldecanoyl CoA
   3 Hydroxyphenyldecanoyl CoA <-> H2O + Phenyl deca 2 enoyl CoA  (cytosol)

47. R hydroxy phenyl acyl CoA thioesterase  Phenyl C100
   3 Hydroxyphenyldecanoyl CoA + H2O -> 3 Hydroxy 10 phenyldecanoic acid + CoA + H+  (cytosol)
   Genes: k141_20_459

48. R 3 Hydroxyacid Acyl CoA Synthetase  Phenyl C100
   3 Hydroxy 10 phenyldecanoic acid + ATP + CoA -> 3 Hydroxyphenyldecanoyl CoA + AMP + Diphosphate  (cytosol)

49. R  Hydroxyacyl CoANADP oxidoreductase
   3 Oxophenylbutanoyl CoA + H+ + NADPH <-> 3 Hydroxyphenylbutanoyl CoA + NADP+  (cytosol)
   Genes: k141_19_317

50. 3 hydroxyacyl Coa dehydratase   3R  3 hydroxyphenylbutanoyl CoA
   3 Hydroxyphenylbutanoyl CoA <-> H2O + 4 Phenyl but 2 enoyl CoA  (cytosol)

51. R hydroxy phenyl acyl CoA thioesterase  Phenyl C40
   3 Hydroxyphenylbutanoyl CoA + H2O -> 3 Hydroxyphenylbutanoic acid + CoA + H+  (cytosol)
   Genes: k141_20_459

52. R 3 Hydroxyacid Acyl CoA Synthetase  Phenyl C40
   3 Hydroxyphenylbutanoic acid + ATP + CoA -> 3 Hydroxyphenylbutanoyl CoA + AMP + Diphosphate  (cytosol)

53. R  Hydroxyacyl CoANADP oxidoreductase
   3 Oxophenylpentanoyl CoA + H+ + NADPH <-> 3 Hydroxyphenylpentanoyl CoA + NADP+  (cytosol)
   Genes: k141_19_317

54. 3 hydroxyacyl Coa dehydratase   3R  3 hydroxyphenylpentanoyl CoA
   3 Hydroxyphenylpentanoyl CoA <-> H2O + Phenyl pent 2 enoyl CoA  (cytosol)

55. R hydroxy phenyl acyl CoA thioesterase  Phenyl C50
   3 Hydroxyphenylpentanoyl CoA + H2O -> 3 Hydroxy 5 phenylpentanoic acic + CoA + H+  (cytosol)
   Genes: k141_20_459

56. R 3 Hydroxyacid Acyl CoA Synthetase  Phenyl C50
   3 Hydroxy 5 phenylpentanoic acic + ATP + CoA -> 3 Hydroxyphenylpentanoyl CoA + AMP + Diphosphate  (cytosol)

57. R  Hydroxyacyl CoANADP oxidoreductase
   3 Oxophenylhexanoyl CoA + H+ + NADPH <-> 3 Hydroxyphenylhexanoyl CoA + NADP+  (cytosol)
   Genes: k141_19_317

58. 3 hydroxyacyl Coa dehydratase   3R  3 hydroxyphenylhexanoyl CoA
   3 Hydroxyphenylhexanoyl CoA <-> H2O + Phenyl hexa 2 enoyl CoA  (cytosol)

59. R hydroxy phenyl acyl CoA thioesterase  Phenyl C60
   3 Hydroxyphenylhexanoyl CoA + H2O -> 3 Hydroxy 6 phenylhexanoic acid + CoA + H+  (cytosol)
   Genes: k141_20_459

60. R 3 Hydroxyacid Acyl CoA Synthetase  Phenyl C60
   3 Hydroxy 6 phenylhexanoic acid + ATP + CoA -> 3 Hydroxyphenylhexanoyl CoA + AMP + Diphosphate  (cytosol)

61. R  Hydroxyacyl CoANADP oxidoreductase
   3 Oxophenylheptanoyl CoA + H+ + NADPH <-> 3 Hydroxyphenylheptanoyl CoA + NADP+  (cytosol)
   Genes: k141_19_317

62. 3 hydroxyacyl Coa dehydratase   3R  3 hydroxyphenylheptanoyl CoA
   3 Hydroxyphenylheptanoyl CoA <-> H2O + Phenyl hepta 2 enoyl CoA  (cytosol)

63. R hydroxy phenyl acyl CoA thioesterase  Phenyl C70
   3 Hydroxyphenylheptanoyl CoA + H2O -> 3 Hydroxy 7 phenylheptanoic acid + CoA + H+  (cytosol)
   Genes: k141_20_459

64. R 3 Hydroxyacid Acyl CoA Synthetase  Phenyl C70
   3 Hydroxy 7 phenylheptanoic acid + ATP + CoA -> 3 Hydroxyphenylheptanoyl CoA + AMP + Diphosphate  (cytosol)

65. R  Hydroxyacyl CoANADP oxidoreductase
   3 Oxophenyloctanoyl CoA + H+ + NADPH <-> 3 Hydroxyphenyloctanoyl CoA + NADP+  (cytosol)
   Genes: k141_19_317

66. 3 hydroxyacyl Coa dehydratase   3R  3 hydroxyphenyloctanoyl CoA
   3 Hydroxyphenyloctanoyl CoA <-> H2O + Phenyl octa 2 enoyl CoA  (cytosol)

67. R hydroxy phenyl acyl CoA thioesterase  Phenyl C80
   3 Hydroxyphenyloctanoyl CoA + H2O -> 3 Hydroxy 8 phenyloctanoic acid + CoA + H+  (cytosol)
   Genes: k141_20_459

68. R 3 Hydroxyacid Acyl CoA Synthetase  Phenyl C80
   3 Hydroxy 8 phenyloctanoic acid + ATP + CoA -> 3 Hydroxyphenyloctanoyl CoA + AMP + Diphosphate  (cytosol)

69. R  Hydroxyacyl CoANADP oxidoreductase
   3 Oxophenylnonanoyl CoA + H+ + NADPH <-> 3 Hydroxyphenylnonanoyl CoA + NADP+  (cytosol)
   Genes: k141_19_317

70. 3 hydroxyacyl Coa dehydratase   3R  3 hydroxyphenylnonanoyl CoA
   3 Hydroxyphenylnonanoyl CoA <-> H2O + Phenyl nona 2 enoyl CoA  (cytosol)

71. R hydroxy phenyl acyl CoA thioesterase  Phenyl C90
   3 Hydroxyphenylnonanoyl CoA + H2O -> 3 Hydroxy 9 phenylnonanoic acid + CoA + H+  (cytosol)
   Genes: k141_20_459

72. R 3 Hydroxyacid Acyl CoA Synthetase  Phenyl C90
   3 Hydroxy 9 phenylnonanoic acid + ATP + CoA -> 3 Hydroxyphenylnonanoyl CoA + AMP + Diphosphate  (cytosol)

73. R  Hydroxyacyl CoANADP oxidoreductase
   3 Oxo 6 acetylthiohexanoyl CoA + H+ + NADPH <-> 3 Hydroxy 6 acetylthiohexanoyl CoA + NADP+  (cytosol)
   Genes: k141_19_317

74. 3 hydroxyacyl Coa dehydratase   3R  3 hydroxy 6 acetylthiohexanoyl CoA
   3 Hydroxy 6 acetylthiohexanoyl CoA <-> 6 acetylthiohex 2 enoyl CoA + H2O  (cytosol)

75. R hydroxy acetylthio acyl CoA thioesterase  Acetylthio C60
   3 Hydroxy 6 acetylthiohexanoyl CoA + H2O -> 3 Hydroxy 6acetylthiohexanoic acid + CoA + H+  (cytosol)
   Genes: k141_20_459

76. R 3 Hydroxyacid Acyl CoA Synthetase  Acetylthio C60
   3 Hydroxy 6acetylthiohexanoic acid + ATP + CoA -> 3 Hydroxy 6 acetylthiohexanoyl CoA + AMP + Diphosphate  (cytosol)

77. R 3 Hydroxyacid Acyl CoA Synthetase  C160
   3 Hydroxyhexadecanoic acid + ATP + CoA -> 3 Hydroxyhexadecanoyl CoA + AMP + Diphosphate  (cytosol)

78. R hydroxy acyl CoA thioesterase  C160
   3 Hydroxyhexadecanoyl CoA + H2O -> 3 Hydroxyhexadecanoic acid + CoA + H+  (cytosol)
   Genes: k141_20_459

79. R 3 Hydroxyacid Acyl CoA Synthetase  C50
   3 Hydroxypentanoic acid + ATP + CoA -> 3 Hydroxpypentoyl CoA + AMP + Diphosphate  (cytosol)

80. R hydroxy acyl CoA thioesterase  C50
   3 Hydroxpypentoyl CoA + H2O -> 3 Hydroxypentanoic acid + CoA + H+  (cytosol)
   Genes: k141_20_459

81. R 3 Hydroxyacid Acyl CoA Synthetase  Acetylthio C40
   3 Hydroxy 4 acetylthiobutanoic acid + ATP + CoA -> 3 Hydroxy 4 acetylthiobutanyl CoA + AMP + Diphosphate  (cytosol)

82. R hydroxy acetylthio acyl CoA thioesterase  Acetylthio C40
   3 Hydroxy 4 acetylthiobutanyl CoA + H2O -> 3 Hydroxy 4 acetylthiobutanoic acid + CoA + H+  (cytosol)
   Genes: k141_20_459

Genes: k141_20_459, k141_19_317

Subsystem: PHAs Metabolism